1841133.4 (emmamglass/bacterialvaginosis_interactions): Tyrosine metabolism
Organism: Gardnerella sp. 26-12
4 reactions and 4 genes.
The model file names no subsystems; reactions are grouped by the subsystem or pathway that their identifiers have in BiGG, VMH, KEGG or MetaCyc, so a group may be only a fragment of its pathway.
Identifiers like gur:Gura_3666 are KEGG genes, often of other species, which seem to stand in for this genome's matching genes.

1. 3-Fumarylpyruvate Fumarylhydrolase (rxn00801_c), EC 3.7.1.-, 3.7.1.20, 3.7.1.5
   3-Fumarylpyruvate + H2O -> Pyruvate + H+ + Fumarate  (cytosol)
   Genes: gur:Gura_3666

2. 3,4-Dihydroxy-L-Phenylalanine:Oxygen 4,5-Oxidoreductase (Recyclizing) (rxn01494_c), EC 1.13.11.-, 1.13.11.29
   L-Dopa + O2 -> 4-(L-Alanin-3-yl)-2-hydroxy-cis,cis-muconate 6-semialdehyde + H+  (cytosol)
   Genes: mtv:RVBD_0781

3. 3,4-Dihydroxyphenylglycolaldehyde Reductase (rxn38318_c), EC 1.1.1.1
   3,4-Dihydroxymandelaldehyde + NADH + H+ <-> 3,4-Dihydroxyphenylethyleneglycol + NAD  (cytosol)
   Genes: gva:HMPREF0424_0254

4. 3-(4-Hydroxyphenyl)pyruvate keto-enol-isomerase (rxn02397_c), EC 5.3.2.1
   p-hydroxyphenylpyruvate -> 4-Hydroxy-enol-phenylpyruvate  (cytosol)
   Genes: sye:Syncc9902_1470